One subsystem of 1033736.3 (emmamglass/ProbioticsAndWomensHealth), a genome-scale metabolic model of Brevibacterium senegalense: 13 reactions and 31 genes.
The model file names no subsystems; reactions are grouped by the subsystem or pathway that their identifiers have in BiGG, VMH, KEGG or MetaCyc, so a group may be only a fragment of its pathway.
Gene identifiers with a prefix, such as talb:FTW19_23735, appear to be sequence matches in KEGG and can belong to other species.

- (R)-S-Lactoylglutathione + H2O <=> D-Lactate + GSH + H+ in the cytosol. Glyoxalase Ii (EC 3.1.2.6), encoded by talb:FTW19_23735 or fsl:EJO69_03825 or fpla:A4U99_17675 or xne:XNC1_3707 or sbh:SBI_01802 or rhb:NY08_2939 or gpa:GPA_09210 or tts:Ththe16_1643 or asd:AS9A_2306 or blut:EW640_02600.
- (R)-S-Lactoylglutathione <=> 2-Oxopropanal + GSH in the cytosol. (R)-S-Lactoylglutathione methylglyoxal-lyase (isomerizing) (EC 4.4.1.5), encoded by sna:Snas_4569 or rtn:A6122_0786 or mth:MTH_758 or slk:SLUN_01480.
- D-Lactaldehyde + NAD <=> NADH + H+ + 2-Oxopropanal in the cytosol. D-Lactaldehyde Dehydrogenase (EC 1.1.1.21, 1.1.1.78, 1.1.1.79), encoded by plap:EAO79_03370 or actn:L083_2737.
- 2 Cytochrome c3+ + L-Lactate <=> 2 Cytochrome c2+ + Pyruvate + 2 H+ in the cytosol. L-Lactate Dehydrogenase (Ferricytochrome) (EC 1.1.2.3), encoded by bly:A2T55_15865.
- NTP + Pyruvate <=> NDP + Phosphoenolpyruvate + H+ in the cytosol. NTP:pyruvate O2-phosphotransferase (EC 2.7.1.40), encoded by bri:FDF13_11650.
- NAD + L-Malate <=> NADH + CO2 + Pyruvate in the cytosol. 'malic' enzyme (EC 1.1.1.38, 1.1.1.39), encoded by cyi:CBM981_0512.
- Ferricytochrome b1 + H2O + Pyruvate <=> Ferrocytochrome b1 + CO2 + Acetate + 2 H+ in the cytosol. Pyruvate:Ubiquinone Oxidoreductase (EC 1.2.5.1), encoded by bri:FDF13_02865.
- ATP + Acetate => Acetyl adenylate + PPi in the cytosol. ATP:acetate adenylyltransferase (EC 6.2.1.1), encoded by mpi:Mpet_1079 or bri:FDF13_01260 or blut:EW640_10340 or bri:FDF13_09855 or orz:FNH13_06760.
- CoA + Acetyl adenylate <=> AMP + Acetyl-CoA + H+ in the cytosol. Acetyl Adenylate:Coa Acetyltransferase (EC 6.2.1.1), encoded by mpi:Mpet_1079 or bri:FDF13_01260 or blut:EW640_10340 or bri:FDF13_09855 or orz:FNH13_06760.
- H2O + Acetyl-CoA + Glyoxalate => CoA + H+ + L-Malate in the cytosol. Malate Synthase (EC 2.3.3.9, 4.1.3.2), encoded by bri:FDF13_02720 or bri:FDF13_13420.
- L-Malate + FAD <=> Oxaloacetate + FADH2 in the cytosol. (S)-Malate:(acceptor) oxidoreductase (EC 1.1.5.4), encoded by bri:FDF13_01550 or msao:MYCSP_11910.
- H2O + Acetyl-CoA => CoA + Acetate + H+ in the cytosol. Acetyl-CoA hydrolase (EC 3.1.2.1), encoded by bba:Bd1620.
- H2O + ATP + Pyruvate => Phosphate + AMP + Phosphoenolpyruvate + 3 H+ in the cytosol. ATP:pyruvate, water phosphotransferase (EC 2.7.9.2), encoded by tro:trd_A0075.

Genes: talb:FTW19_23735, fsl:EJO69_03825, fpla:A4U99_17675, xne:XNC1_3707, sbh:SBI_01802, rhb:NY08_2939, gpa:GPA_09210, tts:Ththe16_1643, asd:AS9A_2306, blut:EW640_02600, bri:FDF13_01550, msao:MYCSP_11910, sna:Snas_4569, rtn:A6122_0786, mth:MTH_758, slk:SLUN_01480, bri:FDF13_11650, bly:A2T55_15865, plap:EAO79_03370, actn:L083_2737, bri:FDF13_02720, bri:FDF13_13420, mpi:Mpet_1079, bri:FDF13_01260, blut:EW640_10340, bri:FDF13_09855, orz:FNH13_06760, cyi:CBM981_0512, bri:FDF13_02865, tro:trd_A0075, bba:Bd1620

Subsystem: Pyruvate metabolism